YL27 (AGStecher/OMM12-Resource): aerobic respiration I (cytochrome c)
Organism: an organism or community that the file does not name
19 reactions and 12 genes.

- H+ + NADH + Menaquinone 7 => NAD + mql7 in the cytosol. quinone reductase (EC 7.1.1.2, 1.6.5.3), encoded by QQR09240_1.
- H+ + NADH + Q => NAD + QH2 in the cytosol. NADH:ubiquinone oxidoreductase (EC 7.1.1.2, 1.6.5.3), encoded by (QQR08468_1 and QQR08469_1 and QQR08479_1 and QQR08480_1 and QQR08830_1 and QQR08831_1 and QQR08832_1 and QQR08834_1) or QQR09240_1.
- 5 H+ [cytosol] + NADH [cytosol] + Ubiquinone-8 [cytosol] <=> NAD [cytosol] + 4 H+ [extracellular space] + Ubiquinol-8 [cytosol]. NADH dehydrogenase (ubiquinone-8 & 3 protons) (periplasm) (EC 7.1.1.2, 1.6.5.3), encoded by QQR09240_1.
- H+ + NADH + Ubiquinone-8 => NAD + Ubiquinol-8 in the cytosol. dihydronicotinamide adenine dinucleotide-coenzyme Q reductase (EC 7.1.1.2, 1.6.5.3), encoded by QQR09240_1.
- H+ + NADH + Ubiquinone-6 => NAD + Ubiquinol-6 in the cytosol. Complex I dehydrogenase (EC 7.1.1.2, 1.6.5.3), encoded by QQR09240_1.
- 5 H+ [cytosol] + NADH [cytosol] + Menaquinone 7 [cytosol] => NAD [cytosol] + 4 H+ [extracellular space] + mql7 [cytosol]. NADH dehydrogenase (menaquinone-7 & 4 protons) (EC 7.1.1.2, 1.6.5.3), encoded by QQR09240_1.
- 5 H+ [cytosol] + NADH [cytosol] + methylmenaquinone 7 [cytosol] <=> NAD [cytosol] + 4 H+ [extracellular space] + methymenaquinol 7 [cytosol]. NADH dehydrogenase (methylmenaquinone-7 & 4 protons) (EC 7.1.1.2, 1.6.5.3), encoded by QQR09240_1.
- Fumarate + Menaquinol 8 => Succinate + Menaquinone 8 in the cytosol. fumarate reductase (EC 1.3.5.1), encoded by QQR07851_1 and (QQR08270_1 or QQR10396_1).
- Succinate + Ubiquinone-8 => Fumarate + Ubiquinol-8 in the cytosol. fumarate reductase complex (i.e. FRD, involved in anaerobic respiration, repressed in aerobic respiration) (EC 1.3.5.1), encoded by QQR08270_1 or QQR10396_1.
- Fumarate + 2-Demethylmenaquinol 8 => Succinate + 2-Demethylmenaquinone 8 in the cytosol. fumarate reductase (EC 1.3.5.1), encoded by QQR07851_1 and (QQR08270_1 or QQR10396_1).
- Succinate + Ubiquinone-6 => Fumarate + Ubiquinol-6 in the cytosol. Succinic dehydrogenase (EC 1.3.5.1), encoded by QQR08270_1 or QQR10396_1.
- Fumarate [cytosol] + mql7 [extracellular space] <=> Succinate [cytosol] + Menaquinone 7 [extracellular space]. succinate dehydrogenase (menaquinol 7:0 proton) (EC 1.3.5.1), encoded by QQR07851_1 and (QQR08270_1 or QQR10396_1).
- Fumarate [cytosol] + methymenaquinol 7 [extracellular space] => Succinate [cytosol] + methylmenaquinone 7 [extracellular space]. succinate dehydrogenase (methylmenaquinol 7: 0proton) (EC 1.3.5.1), encoded by QQR07851_1 and (QQR08270_1 or QQR10396_1).
- H+ + NADH + 2-Demethylmenaquinone 8 => NAD + 2-Demethylmenaquinol 8 in the cytosol. quinone reductase (EC 7.1.1.2, 1.6.5.3), encoded by QQR09240_1.
- NAD [cytosol] + 3 H+ [extracellular space] + 2-Demethylmenaquinol 8 [cytosol] => 4 H+ [cytosol] + NADH [cytosol] + 2-Demethylmenaquinone 8 [cytosol]. NADH dehydrogenase (demethylmenaquinone-8 & 3 protons) (periplasm) (EC 7.1.1.2, 1.6.5.3), encoded by QQR09240_1.
- 3.8 H+ [cytosol] + NADH [cytosol] + 2-Demethylmenaquinone 8 [cytosol] => NAD [cytosol] + 2.8 H+ [extracellular space] + 2-Demethylmenaquinol 8 [cytosol]. NADH dehydrogenase (demethylmenaquinone-8 & 2.8 protons) (EC 7.1.1.2, 1.6.5.3), encoded by QQR09240_1.
- H+ + NADH + Menaquinone 8 => NAD + Menaquinol 8 in the cytosol. NADH dehydrogenase (menaquinone-8 & 0 protons) (EC 7.1.1.2, 1.6.5.3), encoded by QQR09240_1.
- NAD [cytosol] + 3 H+ [extracellular space] + Menaquinol 8 [cytosol] => 4 H+ [cytosol] + NADH [cytosol] + Menaquinone 8 [cytosol]. NADH dehydrogenase (menaquinone-8 & 3 protons) (periplasm) (EC 7.1.1.2, 1.6.5.3), encoded by QQR09240_1.
- 3 H+ [cytosol] + NADH [cytosol] + Menaquinone 8 [cytosol] => NAD [cytosol] + 2 H+ [extracellular space] + Menaquinol 8 [cytosol]. NADH dehydrogenase (menaquinone-8 & 2 protons) (EC 7.1.1.2, 1.6.5.3), encoded by QQR09240_1.